One subsystem of SRR9206212.asm1 (Gibbons-Lab/2021_microbiome_course_data), a genome-scale metabolic model of an organism or community that the file does not name: 230 reactions and 226 genes (part 2 of 2).
The model file names no subsystems; reactions are grouped by the subsystem or pathway that their identifiers have in BiGG, VMH, KEGG or MetaCyc, so a group may be only a fragment of its pathway.

120. Mercury transport
   Mercury charged 2 [extracellular space] <=> Mercury charged 2 [cytosol]
   Genes: k79_471_18

121. L-histidine transport via ABC system, EC 3.6.3.21
   ATP [cytosol] + H2O [cytosol] + L-Histidine [extracellular space] => ADP [cytosol] + H+ [cytosol] + L-Histidine [cytosol] + Phosphate [cytosol]
   Genes: k79_151_40 or k79_359_2 or k79_359_3 or k79_35_26 or k79_35_27 or k79_643_29 or k79_990_8 or k79_990_9

122. L histidine reversible transport via proton symport
   H+ [extracellular space] + L-Histidine [extracellular space] => H+ [cytosol] + L-Histidine [cytosol]
   Genes: k79_402_5 or k79_768_16

123. Hydroxymethl pyrimidine phosphate ABC transport
   4-Amino-5-hydroxymethyl-2-methylpyrimidine [extracellular space] + ATP [cytosol] + H2O [cytosol] => 4-Amino-5-hydroxymethyl-2-methylpyrimidine [cytosol] + ADP [cytosol] + H+ [cytosol] + Phosphate [cytosol]
   Genes: (k79_222_16 and k79_327_63) or (k79_222_16 and k79_665_3) or (k79_327_63 and k79_665_2) or (k79_665_2 and k79_665_3)

124. Ydroxyphenylacetate transport in via proton symporter
   4-Hydroxyphenylacetate [extracellular space] + H+ [extracellular space] => 4-Hydroxyphenylacetate [cytosol] + H+ [cytosol]
   Genes: k79_35_19

125. Hydroquinone transport inout via proton symport
   H+ [extracellular space] + Hydroquinone [extracellular space] <=> H+ [cytosol] + Hydroquinone [cytosol]

126. L-isoleucine transport via ABC system
   ATP [cytosol] + H2O [cytosol] + L-Isoleucine [extracellular space] => ADP [cytosol] + H+ [cytosol] + L-Isoleucine [cytosol] + Phosphate [cytosol]
   Genes: k79_359_2 or k79_359_3 or k79_643_29 or k79_990_8 or k79_990_9 or (k79_1114_44 and k79_733_5 and k79_733_6 and k79_733_7)

127. L isoleucine reversible transport via proton symport
   H+ [extracellular space] + L-Isoleucine [extracellular space] => H+ [cytosol] + L-Isoleucine [cytosol]
   Genes: k79_259_2 or k79_402_5 or k79_733_28 or k79_990_58

128. Inositol transport in via ABC transport
   ATP [cytosol] + H2O [cytosol] + Myo-Inositol [extracellular space] => ADP [cytosol] + H+ [cytosol] + Myo-Inositol [cytosol] + Phosphate [cytosol]
   Genes: k79_335_10 and k79_335_5

129. Inosine transport in via proton symport
   H+ [extracellular space] + Inosine [extracellular space] => H+ [cytosol] + Inosine [cytosol]
   Genes: k79_8_3

130. Isethionate transport via ABC system
   ATP [cytosol] + H2O [cytosol] + Isethionate [extracellular space] => ADP [cytosol] + H+ [cytosol] + Isethionate [cytosol] + Phosphate [cytosol]
   Genes: k79_498_2 and k79_498_3 and k79_498_4

131. Lactose transport via ABC system (import)
   ATP [cytosol] + H2O [cytosol] + Lactose [extracellular space] => ADP [cytosol] + H+ [cytosol] + Lactose [cytosol] + Phosphate [cytosol]
   Genes: k79_643_25 or (k79_151_24 and k79_151_25)

132. Cysteate transport via ABC system
   L-Cysteate [extracellular space] + ATP [cytosol] + H2O [cytosol] => L-Cysteate [cytosol] + ADP [cytosol] + H+ [cytosol] + Phosphate [cytosol]
   Genes: k79_498_2 and k79_498_3 and k79_498_4

133. L-leucine transport via ABC system
   ATP [cytosol] + H2O [cytosol] + L-Leucine [extracellular space] => ADP [cytosol] + H+ [cytosol] + L-Leucine [cytosol] + Phosphate [cytosol]
   Genes: k79_359_2 or k79_359_3 or k79_643_29 or k79_990_8 or k79_990_9 or (k79_1114_44 and k79_733_5 and k79_733_6 and k79_733_7)

134. L-leucine transport in via sodium symport
   L-Leucine [periplasm] + Sodium [periplasm] <=> L-Leucine [cytosol] + Sodium [cytosol]
   Genes: k79_259_2

135. L leucine reversible transport via proton symport
   H+ [extracellular space] + L-Leucine [extracellular space] => H+ [cytosol] + L-Leucine [cytosol]
   Genes: k79_259_2 or k79_402_5 or k79_733_28 or k79_990_43

136. Lipoate transport via proton symport
   H+ [extracellular space] + Lipoate [extracellular space] => H+ [cytosol] + Lipoate [cytosol]
   Genes: k79_68_42

137. Tripeptide transport
   ATP [cytosol] + H2O [cytosol] + Lysine-glutamine-glycine tripeptide [extracellular space] => ADP [cytosol] + H+ [cytosol] + Lysine-glutamine-glycine tripeptide [cytosol] + Phosphate [cytosol]
   Genes: k79_903_31

138. L lysine transport out via proton antiport reversible
   H+ [extracellular space] + L-Lysine [cytosol] => H+ [cytosol] + L-Lysine [extracellular space]
   Genes: k79_784_7 or k79_935_9

139. MALTHPabc
   ATP [cytosol] + H2O [cytosol] + Maltoheptaose [extracellular space] => ADP [cytosol] + H+ [cytosol] + Maltoheptaose [cytosol] + Phosphate [cytosol]
   Genes: k79_335_10

140. Maltohexaose transport via ABC system
   ATP [cytosol] + H2O [cytosol] + Maltohexaose [extracellular space] => ADP [cytosol] + H+ [cytosol] + Maltohexaose [cytosol] + Phosphate [cytosol]
   Genes: k79_335_10 and k79_335_5 and k79_335_6 and k79_335_7

141. Maltotriose transport via ABC system, EC 3.6.3
   ATP [cytosol] + H2O [cytosol] + Maltotriose [extracellular space] => ADP [cytosol] + H+ [cytosol] + Maltotriose [cytosol] + Phosphate [cytosol]
   Genes: k79_335_5 or (k79_335_5 and k79_335_6) or (k79_335_10 and k79_335_5 and k79_335_6 and k79_335_7)

142. Maltose transport via ABC system, EC 3.6.3.19
   ATP [cytosol] + H2O [cytosol] + Maltose [extracellular space] => ADP [cytosol] + H+ [cytosol] + Maltose [cytosol] + Phosphate [cytosol]
   Genes: k79_335_10 or k79_335_5 or (k79_151_24 and k79_151_25) or (k79_151_24 and k79_335_10) or (k79_335_5 and k79_335_6) or (k79_335_5 and k79_335_6 and k79_335_7)

143. Maltose transport via PEP:Pyr PTS
   Maltose [extracellular space] + Phosphoenolpyruvate [cytosol] => Maltose 6'-phosphate [cytosol] + Pyruvate [cytosol]
   Genes: k79_764_42 or (k79_359_101 and k79_359_102) or (k79_359_100 and k79_359_101 and k79_359_102)

144. L malate reversible transport via proton symport
   H+ [extracellular space] + L-Malate [extracellular space] => H+ [cytosol] + L-Malate [cytosol]
   Genes: k79_151_14 or k79_485_1 or k79_976_1

145. Namalate symporter
   L-Malate [extracellular space] + Sodium [extracellular space] => L-Malate [cytosol] + Sodium [cytosol]
   Genes: k79_151_14

146. Mannobiose transport via ABC transporter
   ATP [cytosol] + H2O [cytosol] + Mannobiose (beta-1,4) [extracellular space] => ADP [cytosol] + H+ [cytosol] + Mannobiose (beta-1,4) [cytosol] + Phosphate [cytosol]
   Genes: k79_768_30 or (k79_768_29 and k79_768_30)

147. Mannotriose transport via ABC transporter
   ATP [cytosol] + H2O [cytosol] + Mannotriose (beta-1,4) [extracellular space] => ADP [cytosol] + H+ [cytosol] + Mannotriose (beta-1,4) [cytosol] + Phosphate [cytosol]
   Genes: k79_768_29 and k79_768_30

148. D-mannose transport via PEP:Pyr PTS
   D-Mannose [extracellular space] + Phosphoenolpyruvate [cytosol] => D-Mannose 6-phosphate [cytosol] + Pyruvate [cytosol]
   Genes: k79_471_32 or (k79_359_101 and k79_359_102) or (k79_359_101 and k79_359_102 and k79_471_32) or (k79_359_100 and k79_359_101 and k79_359_102 and k79_471_32)

149. Melibiose transport via ABC system (import)
   ATP [cytosol] + H2O [cytosol] + Melibiose [extracellular space] => ADP [cytosol] + H+ [cytosol] + Melibiose [cytosol] + Phosphate [cytosol]
   Genes: k79_335_5 and k79_335_6

150. L-Methionine S-oxide transport via ABC system
   ATP [cytosol] + H2O [cytosol] + L-Methionine Sulfoxide [extracellular space] => ADP [cytosol] + H+ [cytosol] + L-Methionine Sulfoxide [cytosol] + Phosphate [cytosol]
   Genes: (k79_579_6 and k79_812_28) or (k79_812_26 and k79_812_28)

151. L-Methionine R-oxide transport via ABC system
   ATP [cytosol] + H2O [cytosol] + L-methionine-R-sulfoxide [extracellular space] => ADP [cytosol] + H+ [cytosol] + L-methionine-R-sulfoxide [cytosol] + Phosphate [cytosol]
   Genes: (k79_579_6 and k79_812_28) or (k79_812_26 and k79_812_28)

152. L methionine R oxide transport via ABC system
   ATP [cytosol] + H2O [cytosol] + L methionine R oxide [extracellular space] => ADP [cytosol] + H+ [cytosol] + L methionine R oxide [cytosol] + Phosphate [cytosol]
   Genes: (k79_35_25 and k79_990_8 and k79_990_9) or (k79_812_26 and k79_812_28 and k79_812_29)

153. L methionine S oxide transport via ABC system
   ATP [cytosol] + H2O [cytosol] + L Methionine S oxide [extracellular space] => ADP [cytosol] + H+ [cytosol] + L Methionine S oxide [cytosol] + Phosphate [cytosol]
   Genes: (k79_35_25 and k79_990_8 and k79_990_9) or (k79_812_26 and k79_812_28 and k79_812_29)

154. L-methionine transport via ABC system
   ATP [cytosol] + H2O [cytosol] + L-Methionine [extracellular space] => ADP [cytosol] + H+ [cytosol] + L-Methionine [cytosol] + Phosphate [cytosol]
   Genes: k79_155_30 or k79_359_2 or k79_359_3 or k79_643_29 or k79_990_8 or k79_990_9 or (k79_155_30 and k79_579_6) or (k79_579_4 and k79_579_6) or (k79_155_30 and k79_579_4 and k79_579_6) or (k79_155_30 and k79_579_4 and k79_812_26) or (k79_35_25 and k79_990_8 and k79_990_9) or (k79_579_4 and k79_579_6 and k79_812_28) or (k79_579_4 and k79_812_26 and k79_812_28) or (k79_812_26 and k79_812_28 and k79_812_29)

155. Mannitol transport via PEP:Pyr PTS
   D-Mannitol [extracellular space] + Phosphoenolpyruvate [cytosol] => D-Mannitol 1-phosphate [cytosol] + Pyruvate [cytosol]
   Genes: k79_359_101 and k79_359_102

156. Methanesulfonate transport via ABC system
   ATP [cytosol] + H2O [cytosol] + Methanesulfonate [extracellular space] => ADP [cytosol] + H+ [cytosol] + Methanesulfonate [cytosol] + Phosphate [cytosol]
   Genes: k79_498_2 and k79_498_3 and k79_498_4

157. Potassium/sodium symport system (periplasm)
   Potassium [periplasm] + Sodium [periplasm] => Potassium [cytosol] + Sodium [cytosol]
   Genes: k79_434_28 and k79_742_1

158. Sodium proton antiporter (H:NA is 2)
   2 H+ [extracellular space] + Sodium [cytosol] => 2 H+ [cytosol] + Sodium [extracellular space]
   Genes: k79_764_69 or (k79_160_24 and k79_30_28) or (k79_160_24 and k79_579_34)

159. Ammonia ireversible transport (periplasm)
   H+ [periplasm] + Ammonium [periplasm] => H+ [cytosol] + Ammonium [cytosol]
   Genes: k79_348_16

160. Nitrate transport in via proton symport
   H+ [extracellular space] + Nitrate [extracellular space] => H+ [cytosol] + Nitrate [cytosol]
   Genes: k79_35_19 or k79_501_1

161. OXAt_1
   Oxalate [extracellular space] <=> Oxalate [cytosol]

162. L phenylalanine reversible transport via proton symport
   H+ [extracellular space] + L-Phenylalanine [extracellular space] => H+ [cytosol] + L-Phenylalanine [cytosol]
   Genes: k79_402_5 or k79_903_27

163. PIMEtr
   Pimelate [extracellular space] => Pimelate [cytosol]

164. Phosphate transport via ABC system, EC 3.6.3.27
   ATP [cytosol] + H2O [cytosol] + Phosphate [extracellular space] => ADP [cytosol] + H+ [cytosol] + 2 Phosphate [cytosol]
   Genes: k79_742_62 or k79_903_4 or k79_903_5 or k79_903_6 or k79_961_53 or (k79_903_5 and k79_961_53) or (k79_903_4 and k79_961_53 and k79_961_55) or (k79_903_5 and k79_961_53 and k79_961_55) or (k79_903_6 and k79_961_53 and k79_961_54) or (k79_903_4 and k79_903_5 and k79_903_6 and k79_961_53) or (k79_961_53 and k79_961_54 and k79_961_55 and k79_961_56)

165. Phosphate transport in/out via three Na+ symporter
   3 Sodium [extracellular space] + Phosphate [extracellular space] => 3 Sodium [cytosol] + Phosphate [cytosol]
   Genes: k79_1031_15

166. Diphosphate transport in via ABC system
   ATP [cytosol] + H2O [cytosol] + Diphosphate [extracellular space] => ADP [cytosol] + H+ [cytosol] + Phosphate [cytosol] + Diphosphate [cytosol]
   Genes: k79_903_4 and k79_903_5 and k79_903_6 and k79_961_53

167. Diphosphate transporter,
   H+ [extracellular space] + Diphosphate [extracellular space] => H+ [cytosol] + Diphosphate [cytosol]
   Genes: k79_742_62

168. Tripeptide Opp3 transport
   ATP [cytosol] + H2O [cytosol] + Proline-histidine-glutamine tripeptide [extracellular space] => ADP [cytosol] + H+ [cytosol] + Phosphate [cytosol] + Proline-histidine-glutamine tripeptide [cytosol]
   Genes: k79_216_6 and k79_348_40 and k79_348_41 and k79_348_42 and k79_348_43

169. L-proline transport via ABC system
   ATP [cytosol] + H2O [cytosol] + L-Proline [extracellular space] => ADP [cytosol] + H+ [cytosol] + Phosphate [cytosol] + L-Proline [cytosol]
   Genes: k79_20_7 or k79_359_2 or k79_359_3 or k79_643_29 or k79_990_8 or k79_990_9 or (k79_132_1 and k79_132_2) or (k79_20_7 and k79_20_8) or (k79_20_8 and k79_340_45)

170. Putrescine transport via ABC system, EC 3.6.3.31
   ATP [cytosol] + H2O [cytosol] + Putrescine [extracellular space] => ADP [cytosol] + H+ [cytosol] + Phosphate [cytosol] + Putrescine [cytosol]
   Genes: k79_1018_5 or k79_61_22 or (k79_1018_5 and k79_1018_7) or (k79_1018_5 and k79_1018_6 and k79_1018_7) or (k79_1018_5 and k79_1018_6 and k79_1018_7 and k79_1018_8) or (k79_1018_6 and k79_1018_7 and k79_1018_8 and k79_151_26)

171. Agmatine/putrescine antiporter (periplasm)
   Agmatine [periplasm] + Putrescine [cytosol] <=> Agmatine [cytosol] + Putrescine [periplasm]
   Genes: k79_903_27

172. Riboflavin transport in via proton symport
   H+ [extracellular space] + Riboflavin C17H20N4O6 [extracellular space] => H+ [cytosol] + Riboflavin C17H20N4O6 [cytosol]
   Genes: k79_212_1 or (k79_212_1 and k79_327_61 and k79_327_62 and k79_327_63)

173. L-Rhamnose transport (transport mechanism unknown - evidence from biolog data)
   L-Rhamnose [extracellular space] <=> L-Rhamnose [cytosol]

174. L-rhamnose transport (ATP-dependent)
   ATP [cytosol] + H2O [cytosol] + L-Rhamnose [extracellular space] => ADP [cytosol] + H+ [cytosol] + Phosphate [cytosol] + L-Rhamnose [cytosol]
   Genes: k79_155_15 and k79_643_22 and k79_643_23 and k79_768_31 and k79_838_7

175. Salicin transport via PEP:Pyr PTS
   Phosphoenolpyruvate [cytosol] + Salicin [extracellular space] => Pyruvate [cytosol] + Salicin 6-phosphate [cytosol]
   Genes: (k79_359_101 and k79_359_102) or (k79_359_102 and k79_764_42) or (k79_359_101 and k79_359_102 and k79_768_4)

176. SALCt
   Salicylate [extracellular space] <=> Salicylate [cytosol]

177. Tripeptide transport
   ATP [cytosol] + H2O [cytosol] + Serine-glutamine-glycine tripeptide [extracellular space] => ADP [cytosol] + H+ [cytosol] + Phosphate [cytosol] + Serine-glutamine-glycine tripeptide [cytosol]
   Genes: k79_903_31 or (k79_216_6 and k79_348_40 and k79_348_41 and k79_348_42 and k79_348_43)

178. L-serine transport via ABC system (periplasm)
   ATP [cytosol] + H2O [cytosol] + L-Serine [periplasm] => ADP [cytosol] + H+ [cytosol] + Phosphate [cytosol] + L-Serine [cytosol]
   Genes: k79_733_6 and k79_733_7

179. L serine reversible transport via proton symport
   H+ [extracellular space] + L-Serine [extracellular space] => H+ [cytosol] + L-Serine [cytosol]
   Genes: k79_385_1 or k79_402_5 or k79_443_4 or k79_903_27

180. SKMt2
   H+ [extracellular space] + Shikimate [extracellular space] => H+ [cytosol] + Shikimate [cytosol]
   Genes: k79_1092_60

181. Siderophore Mediated Iron Acquisition: Staphyloferrin A transport via ABC
   ATP [cytosol] + H2O [cytosol] + Iron bound extracellular staphyloferrin B [extracellular space] => ADP [cytosol] + Fe2+ [cytosol] + H+ [cytosol] + Phosphate [cytosol] + Staphyloferrin B [cytosol]
   Genes: k79_1092_23 and k79_874_22 and k79_874_23 and k79_874_24

182. STFRNBt
   Staphyloferrin B [cytosol] => Staphyloferrin B [extracellular space]

183. Siderophore Mediated Iron Acquisition: Staphyloferrin B transport via ABC
   ATP [cytosol] + H2O [cytosol] + Iron bound extracellular staphyloferrin A [extracellular space] => ADP [cytosol] + Fe2+ [cytosol] + H+ [cytosol] + Phosphate [cytosol] + Staphyloferrin A [cytosol]
   Genes: k79_1092_23 and k79_1092_24 and k79_874_22 and k79_874_23

184. Siderophore Mediated Iron Acquisition: Staphyloferrin A export
   ATP [cytosol] + H2O [cytosol] + Staphyloferrin A [cytosol] => ADP [cytosol] + H+ [cytosol] + Phosphate [cytosol] + Staphyloferrin A [extracellular space]
   Genes: k79_1092_23 and k79_874_22 and k79_874_23 and k79_874_24

185. Sulfate transport in via proton symport
   H+ [extracellular space] + Sulfate [extracellular space] => H+ [cytosol] + Sulfate [cytosol]
   Genes: k79_329_7 or k79_768_26 or k79_990_51

186. Spermidine transport via ABC system, EC 3.6.3.31
   ATP [cytosol] + H2O [cytosol] + Spermidine [extracellular space] => ADP [cytosol] + H+ [cytosol] + Phosphate [cytosol] + Spermidine [cytosol]
   Genes: k79_1018_5 or k79_1018_7 or (k79_1018_5 and k79_1018_7) or (k79_1018_5 and k79_1018_6 and k79_1018_7 and k79_1018_8) or (k79_1018_6 and k79_1018_7 and k79_1018_8 and k79_151_26)

187. Sucrose ABC transporter (periplasm)
   ATP [cytosol] + H2O [cytosol] + Sucrose [periplasm] => ADP [cytosol] + H+ [cytosol] + Phosphate [cytosol] + Sucrose [cytosol]
   Genes: k79_151_24 and k79_335_10

188. Sucrose transport via PEP:Pyr PTS
   Phosphoenolpyruvate [cytosol] + Sucrose [extracellular space] => Pyruvate [cytosol] + Sucrose 6-phosphate [cytosol]
   Genes: k79_768_4 or (k79_359_101 and k79_359_102) or (k79_359_101 and k79_359_102 and k79_768_4) or (k79_359_101 and k79_359_102 and k79_990_38)

189. Sulfoacetate transport via ABC system
   ATP [cytosol] + H2O [cytosol] + Sulfoacetate [extracellular space] => ADP [cytosol] + H+ [cytosol] + Phosphate [cytosol] + Sulfoacetate [cytosol]
   Genes: k79_498_2 and k79_498_3 and k79_498_4

190. Sulfate transport via ABC system, EC 3.6.3.25
   ATP [cytosol] + H2O [cytosol] + Sulfate [extracellular space] => ADP [cytosol] + H+ [cytosol] + Phosphate [cytosol] + Sulfate [cytosol]
   Genes: k79_155_3 or k79_155_4 or k79_30_1 or k79_61_22 or k79_768_26 or k79_992_5 or (k79_155_3 and k79_155_4) or (k79_155_3 and k79_992_5) or (k79_155_4 and k79_992_5) or (k79_61_22 and k79_961_54) or (k79_155_3 and k79_155_4 and k79_992_5)

191. Sulfur diffusion
   Sulfur [extracellular space] <=> Sulfur [cytosol]
   Genes: none (spontaneous)

192. L-tartrate transport (transport mechanism unknown - evidence from biolog data)
   L-tartrate [extracellular space] <=> L-tartrate [cytosol]

193. Taurine transport via ABC system, EC 3.6.3.36
   ATP [cytosol] + H2O [cytosol] + Taurine [extracellular space] => ADP [cytosol] + H+ [cytosol] + Phosphate [cytosol] + Taurine [cytosol]
   Genes: k79_486_10 or k79_498_4 or k79_995_3 or k79_995_4 or (k79_498_2 and k79_498_3 and k79_498_4) or (k79_498_2 and k79_498_3 and k79_816_17)

194. Thymidine transport in via proton symport
   H+ [extracellular space] + Thymidine [extracellular space] => H+ [cytosol] + Thymidine [cytosol]
   Genes: k79_198_7 or k79_330_51 or k79_8_3

195. Thiamine transport via ABC system
   ATP [cytosol] + H2O [cytosol] + Thiamin [extracellular space] => ADP [cytosol] + H+ [cytosol] + Phosphate [cytosol] + Thiamin [cytosol]
   Genes: (k79_222_16 and k79_327_63) or (k79_222_16 and k79_665_3) or (k79_327_63 and k79_665_2) or (k79_665_2 and k79_665_3)

196. L threonine reversible transport via proton symport
   H+ [extracellular space] + L-Threonine [extracellular space] => H+ [cytosol] + L-Threonine [cytosol]
   Genes: k79_402_5 or k79_903_27

197. Trehalose  transport via ABC system
   ATP [cytosol] + H2O [cytosol] + Trehalose [extracellular space] => ADP [cytosol] + H+ [cytosol] + Phosphate [cytosol] + Trehalose [cytosol]
   Genes: k79_335_10 or k79_335_5

198. Trehalose transport via PEP:Pyr PTS, EC 2.7.1.69
   Phosphoenolpyruvate [cytosol] + Trehalose [extracellular space] => Pyruvate [cytosol] + Alpha,alpha'-Trehalose 6-phosphate [cytosol]
   Genes: (k79_359_100 and k79_813_38) or (k79_359_101 and k79_359_102 and k79_768_4)

199. L tryptophan reversible transport via proton symport
   H+ [extracellular space] + L-Tryptophan [extracellular space] => H+ [cytosol] + L-Tryptophan [cytosol]
   Genes: k79_402_5 or k79_903_27

200. Thiosulfate transport via ABC system, EC 3.6.3.25
   ATP [cytosol] + H2O [cytosol] + Thiosulfate [extracellular space] => ADP [cytosol] + H+ [cytosol] + Phosphate [cytosol] + Thiosulfate [cytosol]
   Genes: k79_155_3 or k79_155_4 or k79_61_22 or k79_992_5 or (k79_155_3 and k79_155_4) or (k79_155_3 and k79_992_5) or (k79_155_4 and k79_992_5) or (k79_155_3 and k79_155_4 and k79_992_5)

201. Tetracyline/H+ Antiport
   H+ [extracellular space] + Tetracycline [cytosol] => H+ [cytosol] + Tetracycline [extracellular space]
   Genes: k79_990_27

202. L tyrosine reversible transport via proton symport
   H+ [extracellular space] + L-Tyrosine [extracellular space] => H+ [cytosol] + L-Tyrosine [cytosol]
   Genes: k79_402_5 or k79_903_27

203. Urate permease
   H+ [extracellular space] + Urate [extracellular space] => H+ [cytosol] + Urate [cytosol]
   Genes: k79_373_13

204. Uracil transport in via proton symport
   H+ [extracellular space] + Uracil [extracellular space] => H+ [cytosol] + Uracil [cytosol]
   Genes: k79_373_13 or k79_41_58

205. L-valine transport via ABC system
   ATP [cytosol] + H2O [cytosol] + L-Valine [extracellular space] => ADP [cytosol] + H+ [cytosol] + Phosphate [cytosol] + L-Valine [cytosol]
   Genes: k79_359_2 or k79_359_3 or k79_643_29 or k79_990_8 or k79_990_9 or (k79_1114_44 and k79_733_5 and k79_733_6 and k79_733_7)

206. L valine reversible transport via proton symport
   H+ [extracellular space] + L-Valine [extracellular space] => H+ [cytosol] + L-Valine [cytosol]
   Genes: k79_259_2 or k79_402_5 or k79_733_28 or k79_990_43

207. Xanthine transport in via proton symport
   H+ [extracellular space] + Xanthine [extracellular space] => H+ [cytosol] + Xanthine [cytosol]
   Genes: k79_373_13

208. D-xylose transport via ABC system
   ATP [cytosol] + H2O [cytosol] + D-Xylose [extracellular space] => ADP [cytosol] + H+ [cytosol] + Phosphate [cytosol] + D-Xylose [cytosol]
   Genes: k79_348_39 or (k79_768_40 and k79_768_41) or (k79_643_22 and k79_643_23 and k79_643_24 and k79_643_25)

209. D-xylose transport in via proton symport
   H+ [extracellular space] + D-Xylose [extracellular space] => H+ [cytosol] + D-Xylose [cytosol]
   Genes: k79_386_9 or k79_935_8

210. Facilitated diffusion
   Folate [extracellular space] => Folate [cytosol]
   Genes: k79_327_61 and k79_327_62 and k79_327_63

211. Acetoin transport via ABC system
   R Acetoin [extracellular space] + ATP [cytosol] + H2O [cytosol] => R Acetoin [cytosol] + ADP [cytosol] + H+ [cytosol] + Phosphate [cytosol]
   Genes: k79_330_30 or (k79_330_30 and k79_330_31 and k79_359_71)

212. Acetoin efflux  via ABC system
   R Acetoin [cytosol] + ATP [cytosol] + H2O [cytosol] => R Acetoin [extracellular space] + ADP [cytosol] + H+ [cytosol] + Phosphate [cytosol]
   Genes: k79_330_30 and k79_330_31 and k79_359_71

213. Arginineornithine antiporter
   L-Arginine [extracellular space] + L Ornithine [cytosol] <=> L-Arginine [cytosol] + L Ornithine [extracellular space]
   Genes: k79_1074_1

214. Ornithine transport in via proton symport
   H+ [extracellular space] + L Ornithine [extracellular space] => H+ [cytosol] + L Ornithine [cytosol]
   Genes: k79_990_16

215. Choline transport via ABC system
   ATP [cytosol] + Choline [extracellular space] + H2O [cytosol] => ADP [cytosol] + Choline [cytosol] + H+ [cytosol] + Phosphate [cytosol]
   Genes: k79_20_7 or (k79_20_7 and k79_20_8)

216. T00114b
   ATP [cytosol] + Choline [cytosol] + H2O [cytosol] => ADP [cytosol] + Choline [extracellular space] + H+ [cytosol] + Phosphate [cytosol]
   Genes: k79_20_7

217. Copper transport via ABC system, EC 3.6.3.4
   ATP [cytosol] + Copper [extracellular space] + H2O [cytosol] => ADP [cytosol] + Copper [cytosol] + H+ [cytosol] + Phosphate [cytosol]
   Genes: k79_471_19

218. Copper export via ATPase, EC 3.6.3.4
   ATP [cytosol] + Copper [cytosol] + H2O [cytosol] => ADP [cytosol] + Copper [extracellular space] + H+ [cytosol] + Phosphate [cytosol]
   Genes: k79_471_19 or k79_733_26

219. LACLt2
   L-Lactate [extracellular space] <=> L-Lactate [cytosol]
   Genes: k79_330_59

220. L LACt3
   H+ [extracellular space] + L-Lactate [cytosol] => H+ [cytosol] + L-Lactate [extracellular space]
   Genes: k79_812_62

221. Malate HNa lactate antiporter
   2 H+ [extracellular space] + L-Lactate [cytosol] + L-Malate [extracellular space] + Sodium [cytosol] => 2 H+ [cytosol] + L-Lactate [extracellular space] + L-Malate [cytosol] + Sodium [extracellular space]
   Genes: k79_30_28

222. D-methionine transport via ABC system
   ATP [cytosol] + H2O [cytosol] + D-Methionine [extracellular space] => ADP [cytosol] + H+ [cytosol] + D-Methionine [cytosol] + Phosphate [cytosol]
   Genes: (k79_579_4 and k79_579_6) or (k79_155_30 and k79_579_4 and k79_579_6) or (k79_155_30 and k79_579_4 and k79_812_27) or (k79_35_25 and k79_990_8 and k79_990_9) or (k79_812_26 and k79_812_28 and k79_812_29)

223. Methionine antiporter
   H+ [extracellular space] + D-Methionine [cytosol] => H+ [cytosol] + D-Methionine [extracellular space]
   Genes: k79_742_44

224. Molybdate transport via ABC system, EC 3.6.3.29
   ATP [cytosol] + H2O [cytosol] + Molybdate [extracellular space] => ADP [cytosol] + H+ [cytosol] + Molybdate [cytosol] + Phosphate [cytosol]
   Genes: k79_155_2 or k79_155_3 or k79_155_4 or k79_992_5 or (k79_155_2 and k79_155_4) or (k79_155_3 and k79_155_4) or (k79_155_3 and k79_992_5) or (k79_155_4 and k79_992_5) or (k79_155_2 and k79_155_3 and k79_155_4) or (k79_155_3 and k79_155_4 and k79_992_5)

225. T06232b, EC 3.6.3.29
   ATP [cytosol] + H2O [cytosol] + Molybdate [cytosol] => ADP [cytosol] + H+ [cytosol] + Molybdate [extracellular space] + Phosphate [cytosol]
   Genes: k79_155_4

226. Nitrite transport in via proton symport, reversible
   H+ [extracellular space] + Nitrite [extracellular space] => H+ [cytosol] + Nitrite [cytosol]
   Genes: k79_1018_27 or k79_501_1

227. Nitrite transport out via proton antiport
   H+ [extracellular space] + Nitrite [cytosol] => H+ [cytosol] + Nitrite [extracellular space]
   Genes: k79_1018_27 or k79_501_1

228. Nitrate transport in via nitrite antiport
   Nitrite [cytosol] + Nitrate [extracellular space] => Nitrite [extracellular space] + Nitrate [cytosol]
   Genes: k79_501_1

229. D-ribose transport via ABC system, EC 3.6.3.17
   ATP [cytosol] + H2O [cytosol] + D-Ribose [extracellular space] => ADP [cytosol] + H+ [cytosol] + Phosphate [cytosol] + D-Ribose [cytosol]
   Genes: k79_335_10 or (k79_1030_5 and k79_768_41) or (k79_151_24 and k79_151_25) or (k79_151_24 and k79_335_10) or (k79_768_40 and k79_768_41) or (k79_768_39 and k79_768_40 and k79_768_41) or (k79_768_40 and k79_768_41 and k79_768_42) or (k79_768_39 and k79_768_40 and k79_768_41 and k79_768_42)

230. D ribose transport out via ABC system
   ATP [cytosol] + H2O [cytosol] + D-Ribose [cytosol] => ADP [cytosol] + H+ [cytosol] + Phosphate [cytosol] + D-Ribose [extracellular space]
   Genes: k79_853_12 or (k79_768_39 and k79_768_40 and k79_768_41 and k79_768_42)

Subsystem: Transport